iRS1563 (opencobra/m_model_collection): Nitrogen metabolism
Organism: Zea mays
9 reactions and 7 genes.
The model file names no subsystems; reactions are grouped by the subsystem or pathway that their identifiers have in BiGG, VMH, KEGG or MetaCyc, so a group may be only a fragment of its pathway.

reaction | equation | compartment | EC | gene rule | PMID
carbonate hydro-lyase (carbon-dioxide-forming); carbonic acid hydro-lyase | H2O + CO2 -> HCO3- + H+ | cytoplasm | - | ACG24703 | -
Cyanate C-N-lyase | Cyanate + HCO3- + H+ <-> Carbamate + CO2 | cytoplasm | - | - | -
carbamate hydro-lyase | Carbamate <-> NH3 + CO2 | cytoplasm | - | LOC100191282 | -
carbonate hydro-lyase (carbon-dioxide-forming); carbonic acid hydro-lyase | CO2 + H2O -> H+ + HCO3- | mitochondrion | - | ACG24703 | -
carbonate hydro-lyase (carbon-dioxide-forming); carbonic acid hydro-lyase | CO2 + H2O -> HCO3- + H+ | periplasm | - | LOC100191140 | -
Nitrile aminohydrolase | 2 H2O + Nitrile <-> NH3 + Carboxylate | cytoplasm | - | LOC541682 | -
Ammonia:ferredoxin oxidoreductase | Reduced ferredoxin + Nitrite -> H2O + NH3 + Oxidized ferredoxin | cytoplasm | - | LOC100304324 or LOC100282823 | -
Ammonia:ferredoxin oxidoreductase | Reduced ferredoxin + Nitrite -> NH3 + H2O + Oxidized ferredoxin | periplasm | - | LOC100283993 | -
nitrite:NAD+ oxidoreductase; NADH:nitrate oxidoreductase | NAD+ + H2O + Nitrite <-> NADH + Nitrate + H+ | cytoplasm | - | - | -

Genes: ACG24703, LOC100191140, LOC541682, LOC100304324, LOC100282823, LOC100283993, LOC100191282